Pathway: Amino sugar and nucleotide sugar metabolism - Chlamydia trachomatis A/HAR-13
KEGG pathway cta00520
Organism: Chlamydia trachomatis A/HAR-13 (Prokaryotes > Bacteria > Chlamydiota > Chlamydia)
Projected from a reference pathway through KEGG orthologs, so not all of it need apply to this organism.
Class: Metabolism > Glycan biosynthesis and metabolism

UDP-MurNAc biosynthesis, Fru-6P => UDP-MurNAc (module M00995, complete in this genome):
(1) D-Fructose 6-phosphate => D-Glucosamine 6-phosphate. L-Glutamine + D-Fructose 6-phosphate <=> L-Glutamate + D-Glucosamine 6-phosphate (R00768, EC 2.6.1.16). Catalysed by glutamine---fructose-6-phosphate transaminase (isomerizing): glmS (CTA_0889).
(2) D-Glucosamine 6-phosphate <=> alpha-D-Glucosamine 1-phosphate. alpha-D-Glucosamine 1-phosphate <=> D-Glucosamine 6-phosphate (R02060, EC 5.4.2.10). Catalysed by phosphoglucosamine mutase: mrsA_2 (CTA_0888).
(3) alpha-D-Glucosamine 1-phosphate => N-Acetyl-alpha-D-glucosamine 1-phosphate. Acetyl-CoA + alpha-D-Glucosamine 1-phosphate <=> CoA + N-Acetyl-alpha-D-glucosamine 1-phosphate (R05332, EC 2.3.1.157). Catalysed by bifunctional UDP-N-acetylglucosamine pyrophosphorylase / glucosamine-1-phosphate N-acetyltransferase: glmU (CTA_0682).
(4) N-Acetyl-alpha-D-glucosamine 1-phosphate => UDP-N-acetyl-alpha-D-glucosamine. UTP + N-Acetyl-alpha-D-glucosamine 1-phosphate <=> Diphosphate + UDP-N-acetyl-alpha-D-glucosamine (R00416, EC 2.7.7.23). Catalysed by UDP-N-acetylglucosamine/UDP-N-acetylgalactosamine diphosphorylase: CTA_0777; bifunctional UDP-N-acetylglucosamine pyrophosphorylase / glucosamine-1-phosphate N-acetyltransferase: glmU.
(5) UDP-N-acetyl-alpha-D-glucosamine => UDP-N-acetyl-3-(1-carboxyvinyl)-D-glucosamine. Phosphoenolpyruvate + UDP-N-acetyl-alpha-D-glucosamine <=> UDP-N-acetyl-3-(1-carboxyvinyl)-D-glucosamine + Orthophosphate (R00660, EC 2.5.1.7). Catalysed by UDP-N-acetylglucosamine 1-carboxyvinyltransferase: murA (CTA_0497).
(6) UDP-N-acetyl-3-(1-carboxyvinyl)-D-glucosamine => UDP-N-acetylmuramate. UDP-N-acetylmuramate + NAD+ <=> UDP-N-acetyl-3-(1-carboxyvinyl)-D-glucosamine + NADH + H+ (R03191, EC 1.3.1.98). Catalysed by UDP-N-acetylmuramate dehydrogenase: murB (CTA_0906). Alternatively: UDP-N-acetylmuramate + NADP+ <=> UDP-N-acetyl-3-(1-carboxyvinyl)-D-glucosamine + NADPH + H+ (R03192, EC 1.3.1.98). Catalysed by UDP-N-acetylmuramate dehydrogenase: murB.

Further reactions:
- N-Acetyl-alpha-D-galactosamine 1-phosphate <=> UDP-N-acetyl-D-galactosamine. UTP + N-Acetyl-alpha-D-galactosamine 1-phosphate <=> Diphosphate + UDP-N-acetyl-D-galactosamine (R10183, EC 2.7.7.83). Catalysed by UDP-N-acetylglucosamine/UDP-N-acetylgalactosamine diphosphorylase: CTA_0777.
- D-Mannose 6-phosphate <=> D-Mannose 1-phosphate (R01818, EC 5.4.2.8). Catalysed by phosphomannomutase: mrsA_1 (CTA_0317).
- alpha-D-Glucose 6-phosphate <=> beta-D-Fructose 6-phosphate (R02740, EC 5.3.1.9). Catalysed by glucose-6-phosphate isomerase: pgi (CTA_0412).
- alpha-D-Glucose 6-phosphate <=> D-Fructose 6-phosphate (R13199, EC 5.3.1.9). Catalysed by glucose-6-phosphate isomerase: pgi.
- D-Glucose 1-phosphate <=> ADP-glucose. ATP + D-Glucose 1-phosphate <=> Diphosphate + ADP-glucose (R00948, EC 2.7.7.27). Catalysed by glucose-1-phosphate adenylyltransferase: glgC (CTA_0536).

Modules complete in this genome:
- UDP-GlcNAc biosynthesis, prokaryotes, Fru-6P => UDP-GlcNAc (M00909)
- UDP-MurNAc biosynthesis, Fru-6P => UDP-MurNAc (M00995)
